C_difficile_630 (cumbof/muODE): vanillin and vanillate degradation II
Organism: an organism or community that the file does not name
3 reactions and 1 gene.

reaction | equation | compartment | EC | gene rule | PMID
vanillin:NAD oxidoreductase | H2O + NAD + Vanillin -> 2 H+ + NADH + Vanillate | cytosol | 1.2.1.67 | NC_009089_1_594 | -
G6PDH1 | NAD + D-glucose-6-phosphate -> H+ + NADH + 6-phospho-D-glucono-1-5-lactone | cytosol | 1.2.1.64 | NC_009089_1_594 | -
Vanillin: NAD oxidoreductase (34dhbald) | H2O + NAD + Protocatechualdehyde <-> H+ + NADH + Protocatechuate | cytosol | 1.2.1.67 | NC_009089_1_594 | -